84135.157 (emmamglass/ProbioticsAndWomensHealth): Tryptophan metabolism
Organism: Gemella sanguinis
13 reactions and 8 genes.
The model file names no subsystems; reactions are grouped by the subsystem or pathway that their identifiers have in BiGG, VMH, KEGG or MetaCyc, so a group may be only a fragment of its pathway.
Identifiers like lagg:B0E33_10030 are KEGG genes, often of other species, which seem to stand in for this genome's matching genes.

1. Indole Acetamide Hydrolase, EC 3.5.1.4
   Indole-3-acetamide + H2O -> NH3 + Indoleacetate  (cytosol)
   Genes: lagg:B0E33_10030 or fbt:D770_25305 or vei:Veis_0353 or gsa:FOC50_05970

2. Indole-3-acetaldehyde:NAD+ oxidoreductase, EC 1.2.1.3
   Indoleacetaldehyde + H2O + NAD <-> Indoleacetate + NADH + 2 H+  (cytosol)
   Genes: gsa:FOC50_00740

3. 2-Aminomuconate Aminohydrolase, EC 3.5.99.5
   o-Aminomuconate + H2O -> 4-Oxalocrotonate + NH3  (cytosol)
   Genes: gms:SOIL9_56630

4. Aryl-formylamine amidohydrolase, EC 3.5.1.9
   5-Hydroxy-N-formylkynurenine + H2O <-> 5-Hydroxykynurenine + Formate + H+  (cytosol)
   Genes: smu:SMU_1172c

5. Arylformamidase, EC 3.5.1.9
   N-Formylkynurenine + H2O <-> L-Kynurenine + Formate + H+  (cytosol)
   Genes: smu:SMU_1172c

6. N-Formylanthranilate amidohydrolase, EC 3.5.1.9
   Formylanthranilate + H2O <-> Formate + H+ + Anthranilate  (cytosol)
   Genes: smu:SMU_1172c

7. L-Kynurenine hydrolase, EC 3.7.1.3
   L-Kynurenine + H2O -> L-Alanine + H+ + Anthranilate  (cytosol)

8. Tryptamine:Oxygen Oxidoreductase(Deaminating), EC 1.4.3.22, 1.4.3.4, 1.4.3.6
   Tryptamine + H2O + O2 -> NH3 + H2O2 + Indoleacetaldehyde  (cytosol)
   Genes: not:C7W88_18855

9. Serotonin Oxidase, EC 1.4.3.4
   Serotonin + H2O + O2 -> NH3 + H2O2 + 5-Hydroxyindoleacetaldehyde  (cytosol)
   Genes: not:C7W88_18855

10. 5-Hydroxyindoleacetaldehyde:NAD+ oxidoreductase, EC 1.2.1.3
   5-Hydroxyindoleacetaldehyde + H2O + NAD <-> 5-Hydroxyindoleacetate + NADH + 2 H+  (cytosol)
   Genes: gsa:FOC50_00740

11. 3-Hydroxykynurenamine:Oxygen Oxidoreductase(Deaminating)(Flavin-Containing), EC 1.4.3.4
   3-Hydroxykynurenamine + O2 -> Quinoline-4,8-diol + NH3 + H2O2  (cytosol)
   Genes: not:C7W88_18855

12. 5-Hydroxykynurenamine:Oxygen Oxidoreductase(Deaminating)(Flavin-Containing), EC 1.4.3.4
   5-Hydroxykynurenamine + O2 -> Quinoline-4,6-diol + NH3 + H2O2  (cytosol)
   Genes: not:C7W88_18855

13. L-tryptophan:oxygen 2,3-oxidoreductase (decyclizing), EC 1.13.11.11, 1.13.11.52
   O2 + L-Tryptophan -> N-Formylkynurenine  (cytosol)

Genes: gsa:FOC50_00740, lagg:B0E33_10030, fbt:D770_25305, vei:Veis_0353, gsa:FOC50_05970, gms:SOIL9_56630, smu:SMU_1172c, not:C7W88_18855